One subsystem of 5_Hermetia_illucens_01 (BigDataInSilicoBiologyGroup/Hermetia_illucens_metabolic_model), a genome-scale metabolic model of an organism or community that the file does not name: 12 reactions and 37 genes.

- N-Carbamoyl-L-aspartate + 2 H+ → (S)-Dihydroorotate + H2O in the cytosol. carbamoylaspartic dehydrase, encoded by XP_037918952.1 or XP_037920765.1. added 2 h for balanced reaction
- (S)-Dihydroorotate + Ubiquinone → Orotate + Ubiquinol in the cytosol. dihydroorotate dehydrogenase (quinone), encoded by XP_037924719.1. used q/q2 as quinone/quinol
- 2 H+ + Orotate + 5-Phospho-alpha-D-ribose 1-diphosphate → Orotidine 5'-phosphate + Diphosphate in the cytosol. orotate phosphoribosyltransferase, encoded by XP_037923595.1. added 2 h for balanced reaction
- Orotidine 5'-phosphate → CO2 + Uridine 5'-monophosphate in the cytosol. orotidine-5'-phosphate decarboxylase, encoded by XP_037923595.1.
- ATP + Uridine 5'-monophosphate → ADP + 2 H+ + Uridine 5'-diphosphate in the cytosol. UMP/CMP kinase, encoded by XP_037924053.1. added 2 h for balanced reaction
- ATP + Uridine 5'-diphosphate → ADP + Uridine 5'-triphosphate in the cytosol. UDP kinase, encoded by XP_037903510.1.
- ATP + L-Glutamine + H2O + Uridine 5'-triphosphate → ADP + Cytidine 5'-triphosphate + L-Glutamate + 2 H+ + Phosphate in the cytosol. CTP synthase, encoded by XP_037906050.1 or XP_037906049.1.
- ATP + Cytidine 5'-diphosphate ⇌ ADP + Cytidine 5'-triphosphate in the cytosol. CDP kinase, encoded by XP_037903510.1.
- ATP + H+ + Uridine ⇌ ADP + Uridine 5'-monophosphate in the cytosol. uridine kinase, encoded by XP_037906550.1 or XP_037906541.1 or XP_037906536.1 or XP_037906527.1.
- ADP + Cytidine 5'-diphosphate + 2 H+ ⇌ ATP + cytidine 5'-monophosphate in the cytosol. UMP/CMP kinase, encoded by XP_037924053.1. added 2 h for balanced reaction
- cytidine 5'-monophosphate + H2O → Cytidine + 2 H+ + Phosphate in the cytosol. 5'-nucleotidase, encoded by XP_037917540.1 or XP_037917548.1 or XP_037917531.1 or XP_037917556.1 or XP_037917559.1 or XP_037920038.1 or XP_037920037.1 or XP_037920039.1 or XP_037920040.1 or XP_037916090.1 or XP_037916334.1 or XP_037914464.1 or XP_037914465.1 or XP_037914466.1 or XP_037914467.1 or XP_037914468.1 or XP_037914469.1 or XP_037914470.1 or XP_037917381.1 or XP_037917382.1 or XP_037919782.1 or XP_037906920.1 or XP_037912718.1. only generell reaction in biocyc // added 2 h for balanced reaction
- Cytidine + H2O → Ammonia + Uridine in the cytosol. cytidine deaminase, encoded by XP_037925989.1 or XP_037925983.1.

Genes: XP_037903510.1, XP_037924053.1, XP_037906550.1, XP_037906541.1, XP_037906536.1, XP_037906527.1, XP_037906050.1, XP_037906049.1, XP_037918952.1, XP_037920765.1, XP_037917540.1, XP_037917548.1, XP_037917531.1, XP_037917556.1, XP_037917559.1, XP_037920038.1, XP_037920037.1, XP_037920039.1, XP_037920040.1, XP_037916090.1, XP_037916334.1, XP_037914464.1, XP_037914465.1, XP_037914466.1, XP_037914467.1, XP_037914468.1, XP_037914469.1, XP_037914470.1, XP_037917381.1, XP_037917382.1, XP_037919782.1, XP_037906920.1, XP_037912718.1, XP_037925989.1, XP_037925983.1, XP_037924719.1, XP_037923595.1

Subsystem: Pyrimidine metabolism